# Cardiolipin Biosynthesis CL(i-13:0/a-15:0/a-21:0/25:0) (SMP0364225)

Organism: Homo sapiens
Category: Metabolite Pathway / Metabolic

## Description
Cardiolipin (CL) is an important component of the inner mitochondrial membrane where it constitutes about 20% of the total lipid composition. It is essential for the optimal function of numerous enzymes that are involved in mitochondrial energy metabolism (Wikipedia). Cardiolipin biosynthesis occurs mainly in the mitochondria, but there also exists an alternative synthesis route for CDP-diacylglycerol that takes place in the endoplasmic reticulum. This second route may supplement this pathway. All membrane-localized enzymes are coloured dark green in the image. First, dihydroxyacetone phosphate (or glycerone phosphate) from glycolysis is used by the cytosolic enzyme glycerol-3-phosphate dehydrogenase [NAD(+)] to synthesize sn-glycerol 3-phosphate. Second, the mitochondrial outer membrane enzyme glycerol-3-phosphate acyltransferase esterifies an acyl-group to the sn-1 position of sn-glycerol 3-phosphate to form 1-acyl-sn-glycerol 3-phosphate (lysophosphatidic acid or LPA). Third, the enzyme 1-acyl-sn-glycerol-3-phosphate acyltransferase converts LPA into phosphatidic acid (PA or 1,2-diacyl-sn-glycerol 3-phosphate) by esterifying an acyl-group to the sn-2 position of the glycerol backbone. PA is then transferred to the inner mitochondrial membrane to continue cardiolipin synthesis. Fourth, magnesium-dependent phosphatidate cytidylyltransferase catalyzes the conversion of PA into CDP-diacylglycerol. Fifth, CDP-diacylglycerol--glycerol-3-phosphate 3-phosphatidyltransferase synthesizes phosphatidylglycerophosphate (PGP). Sixth, phosphatidylglycerophosphatase and protein-tyrosine phosphatase dephosphorylates PGP to form phosphatidylglycerol (PG). Last, cardiolipin synthase catalyzes the synthesis of cardiolipin by transferring a phosphatidyl group from a second CDP-diacylglycerol to PG. It requires a divalent metal cation cofactor.

## Reactions among these elements
1. Dihydroxyacetone phosphate + NADH => Glycerol 3-phosphate + NAD; enzyme: Glycerol-3-phosphate dehydrogenase [NAD(+)], cytoplasmic (GPD1)
2. Isotridecanoyl-CoA + Glycerol 3-phosphate => Coenzyme A + LysoPA(i-13:0/0:0); enzyme: Glycerol-3-phosphate acyltransferase (GPAM)
3. LysoPA(i-13:0/0:0) + Anteisopentadecanoyl-CoA => PA(i-13:0/a-15:0) + Coenzyme A; enzyme: 1-Acyl-sn-glycerol-3-phosphate acyltransferase epsilon (AGPAT5)
4. Cytidine triphosphate + PA(i-13:0/a-15:0) => Pyrophosphate + CDP-DG(i-13:0/a-15:0); enzyme: Phosphatidate cytidylyltransferase 2 (CDS2)
5. CDP-DG(i-13:0/a-15:0) + Glycerol 3-phosphate => PGP(i-13:0/a-15:0) + Cytidine monophosphate; enzyme: CDP-diacylglycerol--glycerol-3-phosphate 3-phosphatidyltransferase, mitochondrial (PGS1)

## Proteins
Glycerol-3-phosphate dehydrogenase [NAD(+)], cytoplasmic (GPD1, P21695); 1-Acyl-sn-glycerol-3-phosphate acyltransferase epsilon (AGPAT5, Q9NUQ2); Phosphatidate cytidylyltransferase 2 (CDS2, O95674); CDP-diacylglycerol--glycerol-3-phosphate 3-phosphatidyltransferase, mitochondrial (PGS1, Q32NB8); Phosphatidylglycerophosphatase and protein-tyrosine phosphatase 1 (PTPMT1, Q8WUK0); Cardiolipin synthase (CRLS1, Q9UJA2); Glycerol-3-phosphate acyltransferase

## Genes in the diagram
GPAM

## Metabolites
Anteisopentadecanoyl-CoA; CDP-DG(i-13:0/a-15:0); Coenzyme A; Cytidine monophosphate; Cytidine triphosphate; Dihydroxyacetone phosphate; Glycerol 3-phosphate; Hydrogen Ion; Isotridecanoyl-CoA; LysoPA(i-13:0/0:0); NAD; NADH; PA(i-13:0/a-15:0); PG(16:0/16:0); PGP(i-13:0/a-15:0); Phosphate; Pyrophosphate; Water

## References
PMID 16678169, PMID 21173190, PMID 22409430, PMID 18238778, PMID 16460752, PMID 24549054, PMID 7772607, PMID 14702039, PMID 17974005